CoA synthesis in Escherichia coli 2867750
Subsystem of AGORA2 Escherichia coli 2867750, a genome-scale metabolic model of Escherichia coli 2867750, version 2.01. It holds 13 reactions and 11 genes.

- ATP + pantetheine <=> ADP + H+ + Pantetheine 4-phosphate in the cytosol. ATP:Pantothenate 4-Phosphotransferase (EC 2.7.1.33), encoded by 1116031.3.3804_7.peg. MetaNetX MNXR5843.
- ATP + H+ + Pantetheine 4-phosphate => Dephospho-CoA + Diphosphate in the cytosol. Phosphopantetheine Adenylyltransferase (Ec 2.7.7.3), encoded by 1116031.3.4180_15.peg. MetaNetX MNXR4514.
- ATP + Dephospho-CoA => ADP + CoA + H+ in the cytosol. Dephospho Coenzyme A Kinase (EC 2.7.1.24), encoded by 1116031.3.100_12.peg. Rhea 18248; KEGG R00130; MetaNetX MNXR97762.
- 2-Dehydropantoate <=> 3-methyl-2-oxobutanoate + formaldehyde in the cytosol. 2 dehydropantoate formaldehyde lyase 3 methyl 2 oxobutanoate forming, encoded by EC2867750_RS23180. MetaNetX MNXR7147.
- 3-methyl-2-oxobutanoate + H2O + 5,10-Methylenetetrahydrofolate => 2-Dehydropantoate + 5,6,7,8-Tetrahydrofolate in the cytosol. 3-methyl-2-oxobutanoate hydroxymethyltransferase (EC 2.1.2.11), encoded by 1116031.3.131.peg. MetaNetX MNXR3626.
- 2-Dehydropantoate + H+ + NADPH => NADP+ + (R)-Pantoate in the cytosol. 2-dehydropantoate 2-reductase (EC 1.1.1.169), encoded by 1116031.3.433.peg.
- beta-alanine + ATP + (R)-Pantoate => AMP + H+ + (R)-Pantothenate + Diphosphate in the cytosol. pantothenate synthase (EC 6.3.2.1), encoded by 1116031.3.130.peg. MetaNetX MNXR4088.
- ATP + (R)-Pantothenate => D-4-Phosphopantothenate + ADP + H+ in the cytosol. Pantothenate Kinase (EC 2.7.1.33), encoded by 1116031.3.3804_7.peg. Rhea 16376; KEGG R03018; MetaNetX MNXR103050.
- D-4-Phosphopantothenate + ATP + L-cysteine => N-((R)-4-Phosphopantothenoyl)-L-cysteine + AMP + H+ + Diphosphate in the cytosol. Phosphopantothenate-Cysteine Ligase (EC 6.3.2.-, 6.3.2.5), encoded by EC2867750_RS21245. Rhea 25159; KEGG R04230; MetaNetX MNXR103120.
- N-((R)-4-Phosphopantothenoyl)-L-cysteine + H+ => CO2 + Pantetheine 4-phosphate in the cytosol. Phosphopantothenoylcysteine Decarboxylase (EC 4.1.1.36), encoded by 1116031.3.4185.peg. Rhea 16796; KEGG R03269; MetaNetX MNXR103098.
- D-4-Phosphopantothenate + CTP + L-cysteine => N-((R)-4-Phosphopantothenoyl)-L-cysteine + CMP + H+ + Diphosphate in the cytosol. (R)-4-Phosphopantothenate:L-Cysteine Ligase Ec:6.3.2.5, encoded by 1116031.3.4185.peg. MetaNetX MNXR4400.
- apoprotein + CoA => acyl carrier protein + H+ + adenosine 3,5-bismonophosphate(4-) in the cytosol. acyl-carrier protein synthase (EC 2.7.8.7), encoded by EC2867750_RS15295. MetaNetX MNXR81542.
- acyl carrier protein + H2O => apoprotein + H+ + Pantetheine 4-phosphate in the cytosol. [acyl-carrier-protein] phosphodiesterase (EC 3.1.4.14), encoded by EC2867750_RS02075. MetaNetX MNXR81549.